H_sapiens_RECON1 (ankueken/SCC): Reactions with no subsystem (part 11 of 12)
Organism: an organism or community that the file does not name
4878 reactions and 337 genes.

4010. Uridine exchange_k2
   Enzyme_GPR_1368 -> Enzyme_GPR_1368_complex
   Genes: Empty_grRule_600

4011. Uridine exchange_k2
   Enzyme_GPR_1368_complex -> Enzyme_GPR_1368
   Genes: Empty_grRule_600

4012. Enzyme_GPR_1368_Import_Export
   Enzyme_GPR_1368 ->
   Genes: unknown gene

4013. Enzyme GPR 1369 Import Export
   -> Enzyme_GPR_1369
   Genes: unknown gene

4014. EX utp e_k1
   UTP [extracellular space] + Enzyme_GPR_1369 -> Enzyme_GPR_1369_complex
   Genes: Empty_grRule_601

4015. EX utp e_k1
   Enzyme_GPR_1369_complex -> UTP [extracellular space] + Enzyme_GPR_1369
   Genes: Empty_grRule_601

4016. EX utp e_k2
   Enzyme_GPR_1369 -> Enzyme_GPR_1369_complex
   Genes: Empty_grRule_601

4017. EX utp e_k2
   Enzyme_GPR_1369_complex -> Enzyme_GPR_1369
   Genes: Empty_grRule_601

4018. Enzyme_GPR_1369_Import_Export
   Enzyme_GPR_1369 ->
   Genes: unknown gene

4019. Enzyme GPR 1370 Import Export
   -> Enzyme_GPR_1370
   Genes: unknown gene

4020. EX vacc e_k1
   Vacc c [extracellular space] + Enzyme_GPR_1370 -> Enzyme_GPR_1370_complex
   Genes: Empty_grRule_602

4021. EX vacc e_k1
   Enzyme_GPR_1370_complex -> Vacc c [extracellular space] + Enzyme_GPR_1370
   Genes: Empty_grRule_602

4022. EX vacc e_k2
   Enzyme_GPR_1370 -> Enzyme_GPR_1370_complex
   Genes: Empty_grRule_602

4023. EX vacc e_k2
   Enzyme_GPR_1370_complex -> Enzyme_GPR_1370
   Genes: Empty_grRule_602

4024. Enzyme_GPR_1370_Import_Export
   Enzyme_GPR_1370 ->
   Genes: unknown gene

4025. Enzyme GPR 1371 Import Export
   -> Enzyme_GPR_1371
   Genes: unknown gene

4026. L-Valine exchange_k1
   L-Valine [extracellular space] + Enzyme_GPR_1371 -> Enzyme_GPR_1371_complex
   Genes: Empty_grRule_603

4027. L-Valine exchange_k1
   Enzyme_GPR_1371_complex -> L-Valine [extracellular space] + Enzyme_GPR_1371
   Genes: Empty_grRule_603

4028. L-Valine exchange_k2
   Enzyme_GPR_1371 -> Enzyme_GPR_1371_complex
   Genes: Empty_grRule_603

4029. L-Valine exchange_k2
   Enzyme_GPR_1371_complex -> Enzyme_GPR_1371
   Genes: Empty_grRule_603

4030. Enzyme_GPR_1371_Import_Export
   Enzyme_GPR_1371 ->
   Genes: unknown gene

4031. Enzyme GPR 1372 Import Export
   -> Enzyme_GPR_1372
   Genes: unknown gene

4032. EX vitd3 e_k1
   Vitd3 c [extracellular space] + Enzyme_GPR_1372 -> Enzyme_GPR_1372_complex
   Genes: Empty_grRule_604

4033. EX vitd3 e_k1
   Enzyme_GPR_1372_complex -> Vitd3 c [extracellular space] + Enzyme_GPR_1372
   Genes: Empty_grRule_604

4034. EX vitd3 e_k2
   Enzyme_GPR_1372 -> Enzyme_GPR_1372_complex
   Genes: Empty_grRule_604

4035. EX vitd3 e_k2
   Enzyme_GPR_1372_complex -> Enzyme_GPR_1372
   Genes: Empty_grRule_604

4036. Enzyme_GPR_1372_Import_Export
   Enzyme_GPR_1372 ->
   Genes: unknown gene

4037. Enzyme GPR 1373 Import Export
   -> Enzyme_GPR_1373
   Genes: unknown gene

4038. EX whhdca e_k1
   Whhdca c [extracellular space] + Enzyme_GPR_1373 -> Enzyme_GPR_1373_complex
   Genes: Empty_grRule_605

4039. EX whhdca e_k1
   Enzyme_GPR_1373_complex -> Whhdca c [extracellular space] + Enzyme_GPR_1373
   Genes: Empty_grRule_605

4040. EX whhdca e_k2
   Enzyme_GPR_1373 -> Enzyme_GPR_1373_complex
   Genes: Empty_grRule_605

4041. EX whhdca e_k2
   Enzyme_GPR_1373_complex -> Enzyme_GPR_1373
   Genes: Empty_grRule_605

4042. Enzyme_GPR_1373_Import_Export
   Enzyme_GPR_1373 ->
   Genes: unknown gene

4043. Enzyme GPR 1374 Import Export
   -> Enzyme_GPR_1374
   Genes: unknown gene

4044. EX whttdca e_k1
   Whttdca c [extracellular space] + Enzyme_GPR_1374 -> Enzyme_GPR_1374_complex
   Genes: Empty_grRule_606

4045. EX whttdca e_k1
   Enzyme_GPR_1374_complex -> Whttdca c [extracellular space] + Enzyme_GPR_1374
   Genes: Empty_grRule_606

4046. EX whttdca e_k2
   Enzyme_GPR_1374 -> Enzyme_GPR_1374_complex
   Genes: Empty_grRule_606

4047. EX whttdca e_k2
   Enzyme_GPR_1374_complex -> Enzyme_GPR_1374
   Genes: Empty_grRule_606

4048. Enzyme_GPR_1374_Import_Export
   Enzyme_GPR_1374 ->
   Genes: unknown gene

4049. Enzyme GPR 1375 Import Export
   -> Enzyme_GPR_1375
   Genes: unknown gene

4050. EX xolest2 hs e_k1
   Xolest2 hs c [extracellular space] + Enzyme_GPR_1375 -> Enzyme_GPR_1375_complex
   Genes: Empty_grRule_607

4051. EX xolest2 hs e_k1
   Enzyme_GPR_1375_complex -> Xolest2 hs c [extracellular space] + Enzyme_GPR_1375
   Genes: Empty_grRule_607

4052. EX xolest2 hs e_k2
   Enzyme_GPR_1375 -> Enzyme_GPR_1375_complex
   Genes: Empty_grRule_607

4053. EX xolest2 hs e_k2
   Enzyme_GPR_1375_complex -> Enzyme_GPR_1375
   Genes: Empty_grRule_607

4054. Enzyme_GPR_1375_Import_Export
   Enzyme_GPR_1375 ->
   Genes: unknown gene

4055. Enzyme GPR 1376 Import Export
   -> Enzyme_GPR_1376
   Genes: unknown gene

4056. EX xolest hs e_k1
   Xolest hs c [extracellular space] + Enzyme_GPR_1376 -> Enzyme_GPR_1376_complex
   Genes: Empty_grRule_608

4057. EX xolest hs e_k1
   Enzyme_GPR_1376_complex -> Xolest hs c [extracellular space] + Enzyme_GPR_1376
   Genes: Empty_grRule_608

4058. EX xolest hs e_k2
   Enzyme_GPR_1376 -> Enzyme_GPR_1376_complex
   Genes: Empty_grRule_608

4059. EX xolest hs e_k2
   Enzyme_GPR_1376_complex -> Enzyme_GPR_1376
   Genes: Empty_grRule_608

4060. Enzyme_GPR_1376_Import_Export
   Enzyme_GPR_1376 ->
   Genes: unknown gene

4061. Enzyme GPR 1377 Import Export
   -> Enzyme_GPR_1377
   Genes: unknown gene

4062. EX xoltri24 e_k1
   Xoltri24 c [extracellular space] + Enzyme_GPR_1377 -> Enzyme_GPR_1377_complex
   Genes: Empty_grRule_609

4063. EX xoltri24 e_k1
   Enzyme_GPR_1377_complex -> Xoltri24 c [extracellular space] + Enzyme_GPR_1377
   Genes: Empty_grRule_609

4064. EX xoltri24 e_k2
   Enzyme_GPR_1377 -> Enzyme_GPR_1377_complex
   Genes: Empty_grRule_609

4065. EX xoltri24 e_k2
   Enzyme_GPR_1377_complex -> Enzyme_GPR_1377
   Genes: Empty_grRule_609

4066. Enzyme_GPR_1377_Import_Export
   Enzyme_GPR_1377 ->
   Genes: unknown gene

4067. Enzyme GPR 1378 Import Export
   -> Enzyme_GPR_1378
   Genes: unknown gene

4068. Enzyme_GPR_1378_Import_Export
   Enzyme_GPR_1378 ->
   Genes: unknown gene

4069. Enzyme GPR 1379 Import Export
   -> Enzyme_GPR_1379
   Genes: unknown gene

4070. EX xoltri25 e_k1
   Xoltri25 c [extracellular space] + Enzyme_GPR_1379 -> Enzyme_GPR_1379_complex
   Genes: Empty_grRule_610

4071. EX xoltri25 e_k1
   Enzyme_GPR_1379_complex -> Xoltri25 c [extracellular space] + Enzyme_GPR_1379
   Genes: Empty_grRule_610

4072. EX xoltri25 e_k2
   Enzyme_GPR_1379 -> Enzyme_GPR_1379_complex
   Genes: Empty_grRule_610

4073. EX xoltri25 e_k2
   Enzyme_GPR_1379_complex -> Enzyme_GPR_1379
   Genes: Empty_grRule_610

4074. Enzyme_GPR_1379_Import_Export
   Enzyme_GPR_1379 ->
   Genes: unknown gene

4075. Enzyme GPR 1380 Import Export
   -> Enzyme_GPR_1380
   Genes: unknown gene

4076. EX xoltri27 e_k1
   Xoltri27 c [extracellular space] + Enzyme_GPR_1380 -> Enzyme_GPR_1380_complex
   Genes: Empty_grRule_611

4077. EX xoltri27 e_k1
   Enzyme_GPR_1380_complex -> Xoltri27 c [extracellular space] + Enzyme_GPR_1380
   Genes: Empty_grRule_611

4078. EX xoltri27 e_k2
   Enzyme_GPR_1380 -> Enzyme_GPR_1380_complex
   Genes: Empty_grRule_611

4079. EX xoltri27 e_k2
   Enzyme_GPR_1380_complex -> Enzyme_GPR_1380
   Genes: Empty_grRule_611

4080. Enzyme_GPR_1380_Import_Export
   Enzyme_GPR_1380 ->
   Genes: unknown gene

4081. Enzyme GPR 1381 Import Export
   -> Enzyme_GPR_1381
   Genes: unknown gene

4082. Xylitol exchange_k1
   Xylitol C5H12O5 [extracellular space] + Enzyme_GPR_1381 -> Enzyme_GPR_1381_complex
   Genes: Empty_grRule_612

4083. Xylitol exchange_k1
   Enzyme_GPR_1381_complex -> Xylitol C5H12O5 [extracellular space] + Enzyme_GPR_1381
   Genes: Empty_grRule_612

4084. Xylitol exchange_k2
   Enzyme_GPR_1381 -> Enzyme_GPR_1381_complex
   Genes: Empty_grRule_612

4085. Xylitol exchange_k2
   Enzyme_GPR_1381_complex -> Enzyme_GPR_1381
   Genes: Empty_grRule_612

4086. Enzyme_GPR_1381_Import_Export
   Enzyme_GPR_1381 ->
   Genes: unknown gene

4087. Enzyme GPR 1382 Import Export
   -> Enzyme_GPR_1382
   Genes: unknown gene

4088. EX yvite e_k1
   Yvite c [extracellular space] + Enzyme_GPR_1382 -> Enzyme_GPR_1382_complex
   Genes: Empty_grRule_613

4089. EX yvite e_k1
   Enzyme_GPR_1382_complex -> Yvite c [extracellular space] + Enzyme_GPR_1382
   Genes: Empty_grRule_613

4090. EX yvite e_k2
   Enzyme_GPR_1382 -> Enzyme_GPR_1382_complex
   Genes: Empty_grRule_613

4091. EX yvite e_k2
   Enzyme_GPR_1382_complex -> Enzyme_GPR_1382
   Genes: Empty_grRule_613

4092. Enzyme_GPR_1382_Import_Export
   Enzyme_GPR_1382 ->
   Genes: unknown gene

4093. Enzyme GPR 1383 Import Export
   -> Enzyme_GPR_1383
   Genes: unknown gene

4094. Enzyme_GPR_1383_Import_Export
   Enzyme_GPR_1383 ->
   Genes: unknown gene

4095. Enzyme GPR 1384 Import Export
   -> Enzyme_GPR_1384
   Genes: unknown gene

4096. Enzyme_GPR_1384_Import_Export
   Enzyme_GPR_1384 ->
   Genes: unknown gene

4097. Enzyme GPR 1385 Import Export
   -> Enzyme_GPR_1385
   Genes: unknown gene

4098. Enzyme_GPR_1385_Import_Export
   Enzyme_GPR_1385 ->
   Genes: unknown gene

4099. Enzyme GPR 1386 Import Export
   -> Enzyme_GPR_1386
   Genes: unknown gene

4100. Enzyme_GPR_1386_Import_Export
   Enzyme_GPR_1386 ->
   Genes: unknown gene

4101. Enzyme GPR 1387 Import Export
   -> Enzyme_GPR_1387
   Genes: unknown gene

4102. Enzyme_GPR_1387_Import_Export
   Enzyme_GPR_1387 ->
   Genes: unknown gene

4103. Enzyme GPR 1388 Import Export
   -> Enzyme_GPR_1388
   Genes: unknown gene

4104. Enzyme_GPR_1388_Import_Export
   Enzyme_GPR_1388 ->
   Genes: unknown gene

4105. Enzyme GPR 1389 Import Export
   -> Enzyme_GPR_1389
   Genes: unknown gene

4106. Enzyme_GPR_1389_Import_Export
   Enzyme_GPR_1389 ->
   Genes: unknown gene

4107. Enzyme GPR 1390 Import Export
   -> Enzyme_GPR_1390
   Genes: unknown gene

4108. Enzyme_GPR_1390_Import_Export
   Enzyme_GPR_1390 ->
   Genes: unknown gene

4109. Enzyme GPR 1391 Import Export
   -> Enzyme_GPR_1391
   Genes: unknown gene

4110. Enzyme_GPR_1391_Import_Export
   Enzyme_GPR_1391 ->
   Genes: unknown gene

4111. Enzyme GPR 1392 Import Export
   -> Enzyme_GPR_1392
   Genes: unknown gene

4112. Enzyme_GPR_1392_Import_Export
   Enzyme_GPR_1392 ->
   Genes: unknown gene

4113. Enzyme GPR 1393 Import Export
   -> Enzyme_GPR_1393
   Genes: unknown gene

4114. Enzyme_GPR_1393_Import_Export
   Enzyme_GPR_1393 ->
   Genes: unknown gene

4115. Enzyme GPR 1394 Import Export
   -> Enzyme_GPR_1394
   Genes: unknown gene

4116. Enzyme_GPR_1394_Import_Export
   Enzyme_GPR_1394 ->
   Genes: unknown gene

4117. Enzyme GPR 1395 Import Export
   -> Enzyme_GPR_1395
   Genes: unknown gene

4118. Enzyme_GPR_1395_Import_Export
   Enzyme_GPR_1395 ->
   Genes: unknown gene

4119. Enzyme GPR 1396 Import Export
   -> Enzyme_GPR_1396
   Genes: unknown gene

4120. Enzyme_GPR_1396_Import_Export
   Enzyme_GPR_1396 ->
   Genes: unknown gene

4121. Enzyme GPR 1397 Import Export
   -> Enzyme_GPR_1397
   Genes: unknown gene

4122. Enzyme_GPR_1397_Import_Export
   Enzyme_GPR_1397 ->
   Genes: unknown gene

4123. Enzyme GPR 1398 Import Export
   -> Enzyme_GPR_1398
   Genes: unknown gene

4124. Enzyme_GPR_1398_Import_Export
   Enzyme_GPR_1398 ->
   Genes: unknown gene

4125. Enzyme GPR 1399 Import Export
   -> Enzyme_GPR_1399
   Genes: unknown gene

4126. Enzyme_GPR_1399_Import_Export
   Enzyme_GPR_1399 ->
   Genes: unknown gene

4127. Enzyme GPR 1400 Import Export
   -> Enzyme_GPR_1400
   Genes: unknown gene

4128. Enzyme_GPR_1400_Import_Export
   Enzyme_GPR_1400 ->
   Genes: unknown gene

4129. Enzyme GPR 1401 Import Export
   -> Enzyme_GPR_1401
   Genes: unknown gene

4130. Enzyme_GPR_1401_Import_Export
   Enzyme_GPR_1401 ->
   Genes: unknown gene

4131. Enzyme GPR 1402 Import Export
   -> Enzyme_GPR_1402
   Genes: unknown gene

4132. Enzyme_GPR_1402_Import_Export
   Enzyme_GPR_1402 ->
   Genes: unknown gene

4133. Enzyme GPR 1403 Import Export
   -> Enzyme_GPR_1403
   Genes: unknown gene

4134. Enzyme_GPR_1403_Import_Export
   Enzyme_GPR_1403 ->
   Genes: unknown gene

4135. Enzyme GPR 1404 Import Export
   -> Enzyme_GPR_1404
   Genes: unknown gene

4136. Enzyme_GPR_1404_Import_Export
   Enzyme_GPR_1404 ->
   Genes: unknown gene

4137. Enzyme GPR 1405 Import Export
   -> Enzyme_GPR_1405
   Genes: unknown gene

4138. Enzyme_GPR_1405_Import_Export
   Enzyme_GPR_1405 ->
   Genes: unknown gene

4139. Enzyme GPR 1406 Import Export
   -> Enzyme_GPR_1406
   Genes: unknown gene

4140. Enzyme_GPR_1406_Import_Export
   Enzyme_GPR_1406 ->
   Genes: unknown gene

4141. Enzyme GPR 1407 Import Export
   -> Enzyme_GPR_1407
   Genes: unknown gene

4142. Enzyme_GPR_1407_Import_Export
   Enzyme_GPR_1407 ->
   Genes: unknown gene

4143. Enzyme GPR 1408 Import Export
   -> Enzyme_GPR_1408
   Genes: unknown gene

4144. Enzyme_GPR_1408_Import_Export
   Enzyme_GPR_1408 ->
   Genes: unknown gene

4145. Enzyme GPR 1409 Import Export
   -> Enzyme_GPR_1409
   Genes: unknown gene

4146. Enzyme_GPR_1409_Import_Export
   Enzyme_GPR_1409 ->
   Genes: unknown gene

4147. Enzyme GPR 1410 Import Export
   -> Enzyme_GPR_1410
   Genes: unknown gene

4148. Enzyme_GPR_1410_Import_Export
   Enzyme_GPR_1410 ->
   Genes: unknown gene

4149. Enzyme GPR 1411 Import Export
   -> Enzyme_GPR_1411
   Genes: unknown gene

4150. Enzyme_GPR_1411_Import_Export
   Enzyme_GPR_1411 ->
   Genes: unknown gene

4151. Enzyme GPR 1412 Import Export
   -> Enzyme_GPR_1412
   Genes: unknown gene

4152. Enzyme_GPR_1412_Import_Export
   Enzyme_GPR_1412 ->
   Genes: unknown gene

4153. Enzyme GPR 1413 Import Export
   -> Enzyme_GPR_1413
   Genes: unknown gene

4154. Enzyme_GPR_1413_Import_Export
   Enzyme_GPR_1413 ->
   Genes: unknown gene

4155. Enzyme GPR 1414 Import Export
   -> Enzyme_GPR_1414
   Genes: unknown gene

4156. Enzyme_GPR_1414_Import_Export
   Enzyme_GPR_1414 ->
   Genes: unknown gene

4157. Enzyme GPR 1415 Import Export
   -> Enzyme_GPR_1415
   Genes: unknown gene

4158. Enzyme_GPR_1415_Import_Export
   Enzyme_GPR_1415 ->
   Genes: unknown gene

4159. Enzyme GPR 1416 Import Export
   -> Enzyme_GPR_1416
   Genes: unknown gene

4160. Enzyme_GPR_1416_Import_Export
   Enzyme_GPR_1416 ->
   Genes: unknown gene

4161. Enzyme GPR 1417 Import Export
   -> Enzyme_GPR_1417
   Genes: unknown gene

4162. Enzyme_GPR_1417_Import_Export
   Enzyme_GPR_1417 ->
   Genes: unknown gene

4163. Enzyme GPR 1418 Import Export
   -> Enzyme_GPR_1418
   Genes: unknown gene

4164. Enzyme_GPR_1418_Import_Export
   Enzyme_GPR_1418 ->
   Genes: unknown gene

4165. Enzyme GPR 1419 Import Export
   -> Enzyme_GPR_1419
   Genes: unknown gene

4166. Enzyme_GPR_1419_Import_Export
   Enzyme_GPR_1419 ->
   Genes: unknown gene

4167. Enzyme GPR 1420 Import Export
   -> Enzyme_GPR_1420
   Genes: unknown gene

4168. Enzyme_GPR_1420_Import_Export
   Enzyme_GPR_1420 ->
   Genes: unknown gene

4169. Enzyme GPR 1421 Import Export
   -> Enzyme_GPR_1421
   Genes: unknown gene

4170. Enzyme_GPR_1421_Import_Export
   Enzyme_GPR_1421 ->
   Genes: unknown gene

4171. Enzyme GPR 1422 Import Export
   -> Enzyme_GPR_1422
   Genes: unknown gene

4172. Enzyme_GPR_1422_Import_Export
   Enzyme_GPR_1422 ->
   Genes: unknown gene

4173. Enzyme GPR 1423 Import Export
   -> Enzyme_GPR_1423
   Genes: unknown gene

4174. Enzyme_GPR_1423_Import_Export
   Enzyme_GPR_1423 ->
   Genes: unknown gene

4175. Enzyme GPR 1424 Import Export
   -> Enzyme_GPR_1424
   Genes: unknown gene

4176. Enzyme_GPR_1424_Import_Export
   Enzyme_GPR_1424 ->
   Genes: unknown gene

4177. Enzyme GPR 1425 Import Export
   -> Enzyme_GPR_1425
   Genes: unknown gene

4178. Enzyme_GPR_1425_Import_Export
   Enzyme_GPR_1425 ->
   Genes: unknown gene

4179. Enzyme GPR 1426 Import Export
   -> Enzyme_GPR_1426
   Genes: unknown gene

4180. Enzyme_GPR_1426_Import_Export
   Enzyme_GPR_1426 ->
   Genes: unknown gene

4181. Enzyme GPR 1427 Import Export
   -> Enzyme_GPR_1427
   Genes: unknown gene

4182. Enzyme_GPR_1427_Import_Export
   Enzyme_GPR_1427 ->
   Genes: unknown gene

4183. Enzyme GPR 1428 Import Export
   -> Enzyme_GPR_1428
   Genes: unknown gene

4184. Enzyme_GPR_1428_Import_Export
   Enzyme_GPR_1428 ->
   Genes: unknown gene

4185. Enzyme GPR 1429 Import Export
   -> Enzyme_GPR_1429
   Genes: unknown gene

4186. Enzyme_GPR_1429_Import_Export
   Enzyme_GPR_1429 ->
   Genes: unknown gene

4187. Enzyme GPR 1430 Import Export
   -> Enzyme_GPR_1430
   Genes: unknown gene

4188. Enzyme_GPR_1430_Import_Export
   Enzyme_GPR_1430 ->
   Genes: unknown gene

4189. Enzyme GPR 1431 Import Export
   -> Enzyme_GPR_1431
   Genes: unknown gene

4190. Enzyme_GPR_1431_Import_Export
   Enzyme_GPR_1431 ->
   Genes: unknown gene

4191. Enzyme GPR 1432 Import Export
   -> Enzyme_GPR_1432
   Genes: unknown gene

4192. Enzyme_GPR_1432_Import_Export
   Enzyme_GPR_1432 ->
   Genes: unknown gene

4193. Enzyme GPR 1433 Import Export
   -> Enzyme_GPR_1433
   Genes: unknown gene

4194. Enzyme_GPR_1433_Import_Export
   Enzyme_GPR_1433 ->
   Genes: unknown gene

4195. Enzyme GPR 1434 Import Export
   -> Enzyme_GPR_1434
   Genes: unknown gene

4196. Enzyme_GPR_1434_Import_Export
   Enzyme_GPR_1434 ->
   Genes: unknown gene

4197. Enzyme GPR 1435 Import Export
   -> Enzyme_GPR_1435
   Genes: unknown gene

4198. Enzyme_GPR_1435_Import_Export
   Enzyme_GPR_1435 ->
   Genes: unknown gene

4199. Enzyme GPR 1436 Import Export
   -> Enzyme_GPR_1436
   Genes: unknown gene

4200. Enzyme_GPR_1436_Import_Export
   Enzyme_GPR_1436 ->
   Genes: unknown gene

4201. Enzyme GPR 1437 Import Export
   -> Enzyme_GPR_1437
   Genes: unknown gene

4202. Enzyme_GPR_1437_Import_Export
   Enzyme_GPR_1437 ->
   Genes: unknown gene

4203. Enzyme GPR 1438 Import Export
   -> Enzyme_GPR_1438
   Genes: unknown gene

4204. Enzyme_GPR_1438_Import_Export
   Enzyme_GPR_1438 ->
   Genes: unknown gene

4205. Enzyme GPR 1439 Import Export
   -> Enzyme_GPR_1439
   Genes: unknown gene

4206. Enzyme_GPR_1439_Import_Export
   Enzyme_GPR_1439 ->
   Genes: unknown gene

4207. Enzyme GPR 1440 Import Export
   -> Enzyme_GPR_1440
   Genes: unknown gene

4208. Enzyme_GPR_1440_Import_Export
   Enzyme_GPR_1440 ->
   Genes: unknown gene

4209. Enzyme GPR 1441 Import Export
   -> Enzyme_GPR_1441
   Genes: unknown gene

4210. Enzyme_GPR_1441_Import_Export
   Enzyme_GPR_1441 ->
   Genes: unknown gene

4211. Enzyme GPR 1442 Import Export
   -> Enzyme_GPR_1442
   Genes: unknown gene

4212. Enzyme_GPR_1442_Import_Export
   Enzyme_GPR_1442 ->
   Genes: unknown gene

4213. Enzyme GPR 1443 Import Export
   -> Enzyme_GPR_1443
   Genes: unknown gene

4214. Enzyme_GPR_1443_Import_Export
   Enzyme_GPR_1443 ->
   Genes: unknown gene

4215. Enzyme GPR 1444 Import Export
   -> Enzyme_GPR_1444
   Genes: unknown gene

4216. Enzyme_GPR_1444_Import_Export
   Enzyme_GPR_1444 ->
   Genes: unknown gene

4217. Enzyme GPR 1445 Import Export
   -> Enzyme_GPR_1445
   Genes: unknown gene

4218. Enzyme_GPR_1445_Import_Export
   Enzyme_GPR_1445 ->
   Genes: unknown gene

4219. Enzyme GPR 1446 Import Export
   -> Enzyme_GPR_1446
   Genes: unknown gene

4220. Enzyme_GPR_1446_Import_Export
   Enzyme_GPR_1446 ->
   Genes: unknown gene

4221. Enzyme GPR 1447 Import Export
   -> Enzyme_GPR_1447
   Genes: unknown gene

4222. Enzyme_GPR_1447_Import_Export
   Enzyme_GPR_1447 ->
   Genes: unknown gene

4223. Enzyme GPR 1448 Import Export
   -> Enzyme_GPR_1448
   Genes: unknown gene

4224. Enzyme_GPR_1448_Import_Export
   Enzyme_GPR_1448 ->
   Genes: unknown gene

4225. Enzyme GPR 1449 Import Export
   -> Enzyme_GPR_1449
   Genes: unknown gene

4226. Enzyme_GPR_1449_Import_Export
   Enzyme_GPR_1449 ->
   Genes: unknown gene

4227. Enzyme GPR 1450 Import Export
   -> Enzyme_GPR_1450
   Genes: unknown gene

4228. Enzyme_GPR_1450_Import_Export
   Enzyme_GPR_1450 ->
   Genes: unknown gene

4229. Enzyme GPR 1451 Import Export
   -> Enzyme_GPR_1451
   Genes: unknown gene

4230. Enzyme_GPR_1451_Import_Export
   Enzyme_GPR_1451 ->
   Genes: unknown gene

4231. Enzyme GPR 1452 Import Export
   -> Enzyme_GPR_1452
   Genes: unknown gene

4232. Enzyme_GPR_1452_Import_Export
   Enzyme_GPR_1452 ->
   Genes: unknown gene

4233. Enzyme GPR 1453 Import Export
   -> Enzyme_GPR_1453
   Genes: unknown gene

4234. Enzyme_GPR_1453_Import_Export
   Enzyme_GPR_1453 ->
   Genes: unknown gene

4235. Enzyme GPR 1454 Import Export
   -> Enzyme_GPR_1454
   Genes: unknown gene

4236. Enzyme_GPR_1454_Import_Export
   Enzyme_GPR_1454 ->
   Genes: unknown gene

4237. Enzyme GPR 1455 Import Export
   -> Enzyme_GPR_1455
   Genes: unknown gene

4238. Enzyme_GPR_1455_Import_Export
   Enzyme_GPR_1455 ->
   Genes: unknown gene

4239. Enzyme GPR 1456 Import Export
   -> Enzyme_GPR_1456
   Genes: unknown gene

4240. Enzyme_GPR_1456_Import_Export
   Enzyme_GPR_1456 ->
   Genes: unknown gene

4241. Enzyme GPR 1457 Import Export
   -> Enzyme_GPR_1457
   Genes: unknown gene

4242. Enzyme_GPR_1457_Import_Export
   Enzyme_GPR_1457 ->
   Genes: unknown gene

4243. Enzyme GPR 1458 Import Export
   -> Enzyme_GPR_1458
   Genes: unknown gene

4244. Enzyme_GPR_1458_Import_Export
   Enzyme_GPR_1458 ->
   Genes: unknown gene

4245. Enzyme GPR 1459 Import Export
   -> Enzyme_GPR_1459
   Genes: unknown gene

4246. Enzyme_GPR_1459_Import_Export
   Enzyme_GPR_1459 ->
   Genes: unknown gene

4247. Enzyme GPR 1460 Import Export
   -> Enzyme_GPR_1460
   Genes: unknown gene

4248. Enzyme_GPR_1460_Import_Export
   Enzyme_GPR_1460 ->
   Genes: unknown gene

4249. Enzyme GPR 1461 Import Export
   -> Enzyme_GPR_1461
   Genes: unknown gene

4250. Enzyme_GPR_1461_Import_Export
   Enzyme_GPR_1461 ->
   Genes: unknown gene

4251. Enzyme GPR 1462 Import Export
   -> Enzyme_GPR_1462
   Genes: unknown gene

4252. Enzyme_GPR_1462_Import_Export
   Enzyme_GPR_1462 ->
   Genes: unknown gene

4253. Enzyme GPR 1463 Import Export
   -> Enzyme_GPR_1463
   Genes: unknown gene

4254. Enzyme_GPR_1463_Import_Export
   Enzyme_GPR_1463 ->
   Genes: unknown gene

4255. Enzyme GPR 1464 Import Export
   -> Enzyme_GPR_1464
   Genes: unknown gene

4256. Enzyme_GPR_1464_Import_Export
   Enzyme_GPR_1464 ->
   Genes: unknown gene

4257. Enzyme GPR 1465 Import Export
   -> Enzyme_GPR_1465
   Genes: unknown gene

4258. Enzyme_GPR_1465_Import_Export
   Enzyme_GPR_1465 ->
   Genes: unknown gene

4259. Enzyme GPR 1466 Import Export
   -> Enzyme_GPR_1466
   Genes: unknown gene

4260. Enzyme_GPR_1466_Import_Export
   Enzyme_GPR_1466 ->
   Genes: unknown gene

4261. Enzyme GPR 1467 Import Export
   -> Enzyme_GPR_1467
   Genes: unknown gene

4262. Enzyme_GPR_1467_Import_Export
   Enzyme_GPR_1467 ->
   Genes: unknown gene

4263. Enzyme GPR 1468 Import Export
   -> Enzyme_GPR_1468
   Genes: unknown gene

4264. Enzyme_GPR_1468_Import_Export
   Enzyme_GPR_1468 ->
   Genes: unknown gene

4265. Enzyme GPR 1469 Import Export
   -> Enzyme_GPR_1469
   Genes: unknown gene

4266. Enzyme_GPR_1469_Import_Export
   Enzyme_GPR_1469 ->
   Genes: unknown gene

4267. Enzyme GPR 1470 Import Export
   -> Enzyme_GPR_1470
   Genes: unknown gene

4268. Enzyme_GPR_1470_Import_Export
   Enzyme_GPR_1470 ->
   Genes: unknown gene

4269. Enzyme GPR 1471 Import Export
   -> Enzyme_GPR_1471
   Genes: unknown gene

4270. Enzyme_GPR_1471_Import_Export
   Enzyme_GPR_1471 ->
   Genes: unknown gene

4271. Enzyme GPR 1472 Import Export
   -> Enzyme_GPR_1472
   Genes: unknown gene

4272. Enzyme_GPR_1472_Import_Export
   Enzyme_GPR_1472 ->
   Genes: unknown gene

4273. Enzyme GPR 1473 Import Export
   -> Enzyme_GPR_1473
   Genes: unknown gene

4274. Enzyme_GPR_1473_Import_Export
   Enzyme_GPR_1473 ->
   Genes: unknown gene

4275. Enzyme GPR 1474 Import Export
   -> Enzyme_GPR_1474
   Genes: unknown gene

4276. Enzyme_GPR_1474_Import_Export
   Enzyme_GPR_1474 ->
   Genes: unknown gene

4277. Enzyme GPR 1475 Import Export
   -> Enzyme_GPR_1475
   Genes: unknown gene

4278. Enzyme_GPR_1475_Import_Export
   Enzyme_GPR_1475 ->
   Genes: unknown gene

4279. Enzyme GPR 1476 Import Export
   -> Enzyme_GPR_1476
   Genes: unknown gene

4280. Enzyme_GPR_1476_Import_Export
   Enzyme_GPR_1476 ->
   Genes: unknown gene

4281. Enzyme GPR 1477 Import Export
   -> Enzyme_GPR_1477
   Genes: unknown gene

4282. Enzyme_GPR_1477_Import_Export
   Enzyme_GPR_1477 ->
   Genes: unknown gene

4283. Enzyme GPR 1478 Import Export
   -> Enzyme_GPR_1478
   Genes: unknown gene

4284. Enzyme_GPR_1478_Import_Export
   Enzyme_GPR_1478 ->
   Genes: unknown gene

4285. Enzyme GPR 1479 Import Export
   -> Enzyme_GPR_1479
   Genes: unknown gene

4286. Enzyme_GPR_1479_Import_Export
   Enzyme_GPR_1479 ->
   Genes: unknown gene

4287. Enzyme GPR 1480 Import Export
   -> Enzyme_GPR_1480
   Genes: unknown gene

4288. Enzyme_GPR_1480_Import_Export
   Enzyme_GPR_1480 ->
   Genes: unknown gene

4289. Enzyme GPR 1481 Import Export
   -> Enzyme_GPR_1481
   Genes: unknown gene

4290. Enzyme_GPR_1481_Import_Export
   Enzyme_GPR_1481 ->
   Genes: unknown gene

4291. Enzyme GPR 1482 Import Export
   -> Enzyme_GPR_1482
   Genes: unknown gene

4292. Enzyme_GPR_1482_Import_Export
   Enzyme_GPR_1482 ->
   Genes: unknown gene

4293. Enzyme GPR 1483 Import Export
   -> Enzyme_GPR_1483
   Genes: unknown gene

4294. Enzyme_GPR_1483_Import_Export
   Enzyme_GPR_1483 ->
   Genes: unknown gene

4295. Enzyme GPR 1484 Import Export
   -> Enzyme_GPR_1484
   Genes: unknown gene

4296. Enzyme_GPR_1484_Import_Export
   Enzyme_GPR_1484 ->
   Genes: unknown gene

4297. Enzyme GPR 1485 Import Export
   -> Enzyme_GPR_1485
   Genes: unknown gene

4298. Enzyme_GPR_1485_Import_Export
   Enzyme_GPR_1485 ->
   Genes: unknown gene

4299. Enzyme GPR 1486 Import Export
   -> Enzyme_GPR_1486
   Genes: unknown gene

4300. Enzyme_GPR_1486_Import_Export
   Enzyme_GPR_1486 ->
   Genes: unknown gene

4301. Enzyme GPR 1487 Import Export
   -> Enzyme_GPR_1487
   Genes: unknown gene

4302. Enzyme_GPR_1487_Import_Export
   Enzyme_GPR_1487 ->
   Genes: unknown gene

4303. Enzyme GPR 1488 Import Export
   -> Enzyme_GPR_1488
   Genes: unknown gene

4304. Enzyme_GPR_1488_Import_Export
   Enzyme_GPR_1488 ->
   Genes: unknown gene

4305. Enzyme GPR 1489 Import Export
   -> Enzyme_GPR_1489
   Genes: unknown gene

4306. Enzyme_GPR_1489_Import_Export
   Enzyme_GPR_1489 ->
   Genes: unknown gene

4307. Enzyme GPR 1490 Import Export
   -> Enzyme_GPR_1490
   Genes: unknown gene

4308. Enzyme_GPR_1490_Import_Export
   Enzyme_GPR_1490 ->
   Genes: unknown gene

4309. Enzyme GPR 1491 Import Export
   -> Enzyme_GPR_1491
   Genes: unknown gene

4310. Enzyme_GPR_1491_Import_Export
   Enzyme_GPR_1491 ->
   Genes: unknown gene

4311. Enzyme GPR 1492 Import Export
   -> Enzyme_GPR_1492
   Genes: unknown gene

4312. Enzyme_GPR_1492_Import_Export
   Enzyme_GPR_1492 ->
   Genes: unknown gene

4313. Enzyme GPR 1493 Import Export
   -> Enzyme_GPR_1493
   Genes: unknown gene

4314. Enzyme_GPR_1493_Import_Export
   Enzyme_GPR_1493 ->
   Genes: unknown gene

4315. Enzyme GPR 1494 Import Export
   -> Enzyme_GPR_1494
   Genes: unknown gene

4316. Enzyme_GPR_1494_Import_Export
   Enzyme_GPR_1494 ->
   Genes: unknown gene

4317. Enzyme GPR 1495 Import Export
   -> Enzyme_GPR_1495
   Genes: unknown gene

4318. Enzyme_GPR_1495_Import_Export
   Enzyme_GPR_1495 ->
   Genes: unknown gene

4319. Enzyme GPR 1496 Import Export
   -> Enzyme_GPR_1496
   Genes: unknown gene

4320. Enzyme_GPR_1496_Import_Export
   Enzyme_GPR_1496 ->
   Genes: unknown gene

4321. Enzyme GPR 1497 Import Export
   -> Enzyme_GPR_1497
   Genes: unknown gene

4322. Enzyme_GPR_1497_Import_Export
   Enzyme_GPR_1497 ->
   Genes: unknown gene

4323. Enzyme GPR 1498 Import Export
   -> Enzyme_GPR_1498
   Genes: unknown gene

4324. Enzyme_GPR_1498_Import_Export
   Enzyme_GPR_1498 ->
   Genes: unknown gene

4325. Enzyme GPR 1499 Import Export
   -> Enzyme_GPR_1499
   Genes: unknown gene

4326. Enzyme_GPR_1499_Import_Export
   Enzyme_GPR_1499 ->
   Genes: unknown gene

4327. Enzyme GPR 1500 Import Export
   -> Enzyme_GPR_1500
   Genes: unknown gene

4328. Enzyme_GPR_1500_Import_Export
   Enzyme_GPR_1500 ->
   Genes: unknown gene

4329. Enzyme GPR 1501 Import Export
   -> Enzyme_GPR_1501
   Genes: unknown gene

4330. Enzyme_GPR_1501_Import_Export
   Enzyme_GPR_1501 ->
   Genes: unknown gene

4331. Enzyme GPR 1502 Import Export
   -> Enzyme_GPR_1502
   Genes: unknown gene

4332. Enzyme_GPR_1502_Import_Export
   Enzyme_GPR_1502 ->
   Genes: unknown gene

4333. Enzyme GPR 1503 Import Export
   -> Enzyme_GPR_1503
   Genes: unknown gene

4334. Enzyme_GPR_1503_Import_Export
   Enzyme_GPR_1503 ->
   Genes: unknown gene

4335. Enzyme GPR 1504 Import Export
   -> Enzyme_GPR_1504
   Genes: unknown gene

4336. Enzyme_GPR_1504_Import_Export
   Enzyme_GPR_1504 ->
   Genes: unknown gene

4337. Enzyme GPR 1505 Import Export
   -> Enzyme_GPR_1505
   Genes: unknown gene

4338. Enzyme_GPR_1505_Import_Export
   Enzyme_GPR_1505 ->
   Genes: unknown gene

4339. Enzyme GPR 1506 Import Export
   -> Enzyme_GPR_1506
   Genes: unknown gene

4340. Enzyme_GPR_1506_Import_Export
   Enzyme_GPR_1506 ->
   Genes: unknown gene

4341. Enzyme GPR 1507 Import Export
   -> Enzyme_GPR_1507
   Genes: unknown gene

4342. Enzyme_GPR_1507_Import_Export
   Enzyme_GPR_1507 ->
   Genes: unknown gene

4343. Enzyme GPR 1508 Import Export
   -> Enzyme_GPR_1508
   Genes: unknown gene

4344. Enzyme_GPR_1508_Import_Export
   Enzyme_GPR_1508 ->
   Genes: unknown gene

4345. Enzyme GPR 1509 Import Export
   -> Enzyme_GPR_1509
   Genes: unknown gene

4346. Enzyme_GPR_1509_Import_Export
   Enzyme_GPR_1509 ->
   Genes: unknown gene

4347. Enzyme GPR 1510 Import Export
   -> Enzyme_GPR_1510
   Genes: unknown gene

4348. Enzyme_GPR_1510_Import_Export
   Enzyme_GPR_1510 ->
   Genes: unknown gene

4349. Enzyme GPR 1511 Import Export
   -> Enzyme_GPR_1511
   Genes: unknown gene

4350. Enzyme_GPR_1511_Import_Export
   Enzyme_GPR_1511 ->
   Genes: unknown gene

4351. Enzyme GPR 1512 Import Export
   -> Enzyme_GPR_1512
   Genes: unknown gene

4352. Enzyme_GPR_1512_Import_Export
   Enzyme_GPR_1512 ->
   Genes: unknown gene

4353. Enzyme GPR 1513 Import Export
   -> Enzyme_GPR_1513
   Genes: unknown gene

4354. Enzyme_GPR_1513_Import_Export
   Enzyme_GPR_1513 ->
   Genes: unknown gene

4355. Enzyme GPR 1514 Import Export
   -> Enzyme_GPR_1514
   Genes: unknown gene

4356. Enzyme_GPR_1514_Import_Export
   Enzyme_GPR_1514 ->
   Genes: unknown gene

4357. Enzyme GPR 1515 Import Export
   -> Enzyme_GPR_1515
   Genes: unknown gene

4358. Enzyme_GPR_1515_Import_Export
   Enzyme_GPR_1515 ->
   Genes: unknown gene

4359. Enzyme GPR 1516 Import Export
   -> Enzyme_GPR_1516
   Genes: unknown gene

4360. Enzyme_GPR_1516_Import_Export
   Enzyme_GPR_1516 ->
   Genes: unknown gene

4361. Enzyme GPR 1517 Import Export
   -> Enzyme_GPR_1517
   Genes: unknown gene

4362. Enzyme_GPR_1517_Import_Export
   Enzyme_GPR_1517 ->
   Genes: unknown gene

4363. Enzyme GPR 1518 Import Export
   -> Enzyme_GPR_1518
   Genes: unknown gene

4364. Enzyme_GPR_1518_Import_Export
   Enzyme_GPR_1518 ->
   Genes: unknown gene

4365. Enzyme GPR 1519 Import Export
   -> Enzyme_GPR_1519
   Genes: unknown gene

4366. Enzyme_GPR_1519_Import_Export
   Enzyme_GPR_1519 ->
   Genes: unknown gene

4367. Enzyme GPR 1520 Import Export
   -> Enzyme_GPR_1520
   Genes: unknown gene

4368. Enzyme_GPR_1520_Import_Export
   Enzyme_GPR_1520 ->
   Genes: unknown gene

4369. Enzyme GPR 1521 Import Export
   -> Enzyme_GPR_1521
   Genes: unknown gene

4370. Enzyme_GPR_1521_Import_Export
   Enzyme_GPR_1521 ->
   Genes: unknown gene

4371. Enzyme GPR 1522 Import Export
   -> Enzyme_GPR_1522
   Genes: unknown gene

4372. Enzyme_GPR_1522_Import_Export
   Enzyme_GPR_1522 ->
   Genes: unknown gene

4373. Enzyme GPR 1523 Import Export
   -> Enzyme_GPR_1523
   Genes: unknown gene

4374. Enzyme_GPR_1523_Import_Export
   Enzyme_GPR_1523 ->
   Genes: unknown gene

4375. Enzyme GPR 1524 Import Export
   -> Enzyme_GPR_1524
   Genes: unknown gene

4376. Enzyme_GPR_1524_Import_Export
   Enzyme_GPR_1524 ->
   Genes: unknown gene

4377. Enzyme GPR 1525 Import Export
   -> Enzyme_GPR_1525
   Genes: unknown gene

4378. Enzyme_GPR_1525_Import_Export
   Enzyme_GPR_1525 ->
   Genes: unknown gene

4379. Enzyme GPR 1526 Import Export
   -> Enzyme_GPR_1526
   Genes: unknown gene

4380. Enzyme_GPR_1526_Import_Export
   Enzyme_GPR_1526 ->
   Genes: unknown gene

4381. Enzyme GPR 1527 Import Export
   -> Enzyme_GPR_1527
   Genes: unknown gene

4382. Enzyme_GPR_1527_Import_Export
   Enzyme_GPR_1527 ->
   Genes: unknown gene

4383. Enzyme GPR 1528 Import Export
   -> Enzyme_GPR_1528
   Genes: unknown gene

4384. Enzyme_GPR_1528_Import_Export
   Enzyme_GPR_1528 ->
   Genes: unknown gene

4385. Enzyme GPR 1529 Import Export
   -> Enzyme_GPR_1529
   Genes: unknown gene

4386. Enzyme_GPR_1529_Import_Export
   Enzyme_GPR_1529 ->
   Genes: unknown gene

4387. Enzyme GPR 1530 Import Export
   -> Enzyme_GPR_1530
   Genes: unknown gene

4388. Enzyme_GPR_1530_Import_Export
   Enzyme_GPR_1530 ->
   Genes: unknown gene

4389. Enzyme GPR 1531 Import Export
   -> Enzyme_GPR_1531
   Genes: unknown gene

4390. Enzyme_GPR_1531_Import_Export
   Enzyme_GPR_1531 ->
   Genes: unknown gene

4391. Enzyme GPR 1532 Import Export
   -> Enzyme_GPR_1532
   Genes: unknown gene

4392. Enzyme_GPR_1532_Import_Export
   Enzyme_GPR_1532 ->
   Genes: unknown gene

4393. Enzyme GPR 1533 Import Export
   -> Enzyme_GPR_1533
   Genes: unknown gene

4394. Enzyme_GPR_1533_Import_Export
   Enzyme_GPR_1533 ->
   Genes: unknown gene

4395. Enzyme GPR 1534 Import Export
   -> Enzyme_GPR_1534
   Genes: unknown gene

4396. Enzyme_GPR_1534_Import_Export
   Enzyme_GPR_1534 ->
   Genes: unknown gene

4397. Enzyme GPR 1535 Import Export
   -> Enzyme_GPR_1535
   Genes: unknown gene

4398. Enzyme_GPR_1535_Import_Export
   Enzyme_GPR_1535 ->
   Genes: unknown gene

4399. Enzyme GPR 1536 Import Export
   -> Enzyme_GPR_1536
   Genes: unknown gene

4400. Enzyme_GPR_1536_Import_Export
   Enzyme_GPR_1536 ->
   Genes: unknown gene

4401. Enzyme GPR 1537 Import Export
   -> Enzyme_GPR_1537
   Genes: unknown gene

4402. Enzyme_GPR_1537_Import_Export
   Enzyme_GPR_1537 ->
   Genes: unknown gene

4403. Enzyme GPR 1538 Import Export
   -> Enzyme_GPR_1538
   Genes: unknown gene

4404. Enzyme_GPR_1538_Import_Export
   Enzyme_GPR_1538 ->
   Genes: unknown gene

4405. Enzyme GPR 1539 Import Export
   -> Enzyme_GPR_1539
   Genes: unknown gene

4406. Enzyme_GPR_1539_Import_Export
   Enzyme_GPR_1539 ->
   Genes: unknown gene

4407. Enzyme GPR 1540 Import Export
   -> Enzyme_GPR_1540
   Genes: unknown gene

4408. Enzyme_GPR_1540_Import_Export
   Enzyme_GPR_1540 ->
   Genes: unknown gene

4409. Enzyme GPR 1541 Import Export
   -> Enzyme_GPR_1541
   Genes: unknown gene

4410. Enzyme_GPR_1541_Import_Export
   Enzyme_GPR_1541 ->
   Genes: unknown gene

4411. Enzyme GPR 1542 Import Export
   -> Enzyme_GPR_1542
   Genes: unknown gene

4412. Enzyme_GPR_1542_Import_Export
   Enzyme_GPR_1542 ->
   Genes: unknown gene

4413. Enzyme GPR 1543 Import Export
   -> Enzyme_GPR_1543
   Genes: unknown gene

4414. Enzyme_GPR_1543_Import_Export
   Enzyme_GPR_1543 ->
   Genes: unknown gene

4415. Enzyme GPR 1544 Import Export
   -> Enzyme_GPR_1544
   Genes: unknown gene

4416. Enzyme_GPR_1544_Import_Export
   Enzyme_GPR_1544 ->
   Genes: unknown gene

4417. Enzyme GPR 1545 Import Export
   -> Enzyme_GPR_1545
   Genes: unknown gene

4418. Enzyme_GPR_1545_Import_Export
   Enzyme_GPR_1545 ->
   Genes: unknown gene

4419. Enzyme GPR 1546 Import Export
   -> Enzyme_GPR_1546
   Genes: unknown gene

4420. Enzyme_GPR_1546_Import_Export
   Enzyme_GPR_1546 ->
   Genes: unknown gene

4421. Enzyme GPR 1547 Import Export
   -> Enzyme_GPR_1547
   Genes: unknown gene

4422. Enzyme_GPR_1547_Import_Export
   Enzyme_GPR_1547 ->
   Genes: unknown gene

4423. Enzyme GPR 1548 Import Export
   -> Enzyme_GPR_1548
   Genes: unknown gene

4424. Enzyme_GPR_1548_Import_Export
   Enzyme_GPR_1548 ->
   Genes: unknown gene

4425. Enzyme GPR 1549 Import Export
   -> Enzyme_GPR_1549
   Genes: unknown gene

4426. Enzyme_GPR_1549_Import_Export
   Enzyme_GPR_1549 ->
   Genes: unknown gene

4427. Enzyme GPR 1550 Import Export
   -> Enzyme_GPR_1550
   Genes: unknown gene

4428. Enzyme_GPR_1550_Import_Export
   Enzyme_GPR_1550 ->
   Genes: unknown gene

4429. Enzyme GPR 1551 Import Export
   -> Enzyme_GPR_1551
   Genes: unknown gene

4430. Enzyme_GPR_1551_Import_Export
   Enzyme_GPR_1551 ->
   Genes: unknown gene

4431. Enzyme GPR 1552 Import Export
   -> Enzyme_GPR_1552
   Genes: unknown gene

4432. Enzyme_GPR_1552_Import_Export
   Enzyme_GPR_1552 ->
   Genes: unknown gene

4433. Enzyme GPR 1553 Import Export
   -> Enzyme_GPR_1553
   Genes: unknown gene

4434. Enzyme_GPR_1553_Import_Export
   Enzyme_GPR_1553 ->
   Genes: unknown gene

4435. Enzyme GPR 1554 Import Export
   -> Enzyme_GPR_1554
   Genes: unknown gene

4436. Enzyme_GPR_1554_Import_Export
   Enzyme_GPR_1554 ->
   Genes: unknown gene

4437. Enzyme GPR 1555 Import Export
   -> Enzyme_GPR_1555
   Genes: unknown gene